Cardiolipin Biosynthesis CL(14:0/20:3(11Z,14Z,17Z)/20:4(5Z,8Z,11Z,14Z)/18:2(9Z,12Z)) (SMP0201981)

Organism: Homo sapiens
Category: Metabolic

Description:
Cardiolipin (CL) is an important component of the inner mitochondrial membrane where it constitutes about 20% of the total lipid composition. It is essential for the optimal function of numerous enzymes that are involved in mitochondrial energy metabolism (Wikipedia). Cardiolipin biosynthesis occurs mainly in the mitochondria, but there also exists an alternative synthesis route for CDP-diacylglycerol that takes place in the endoplasmic reticulum. This second route may supplement this pathway. All membrane-localized enzymes are coloured dark green in the image. First, dihydroxyacetone phosphate (or glycerone phosphate) from glycolysis is used by the cytosolic enzyme glycerol-3-phosphate dehydrogenase [NAD(+)] to synthesize sn-glycerol 3-phosphate. Second, the mitochondrial outer membrane enzyme glycerol-3-phosphate acyltransferase esterifies an acyl-group to the sn-1 position of sn-glycerol 3-phosphate to form 1-acyl-sn-glycerol 3-phosphate (lysophosphatidic acid or LPA). Third, the enzyme 1-acyl-sn-glycerol-3-phosphate acyltransferase converts LPA into phosphatidic acid (PA or 1,2-diacyl-sn-glycerol 3-phosphate) by esterifying an acyl-group to the sn-2 position of the glycerol backbone. PA is then transferred to the inner mitochondrial membrane to continue cardiolipin synthesis. Fourth, magnesium-dependent phosphatidate cytidylyltransferase catalyzes the conversion of PA into CDP-diacylglycerol. Fifth, CDP-diacylglycerol--glycerol-3-phosphate 3-phosphatidyltransferase synthesizes phosphatidylglycerophosphate (PGP). Sixth, phosphatidylglycerophosphatase and protein-tyrosine phosphatase dephosphorylates PGP to form phosphatidylglycerol (PG). Last, cardiolipin synthase catalyzes the synthesis of cardiolipin by transferring a phosphatidyl group from a second CDP-diacylglycerol to PG. It requires a divalent metal cation cofactor.

Reactions among these elements:
1. Dihydroxyacetone phosphate + NADH => Glycerol 3-phosphate + NAD; catalyst: Glycerol-3-phosphate dehydrogenase [NAD(+)], cytoplasmic (GPD1)
2. Tetradecanoyl-CoA  + Glycerol 3-phosphate => Coenzyme A + LysoPA(14:0/0:0); catalyst: Glycerol-3-phosphate acyltransferase (GPAM), glycerol-3-phosphate acyltransferase

Proteins:
Glycerol-3-phosphate dehydrogenase [NAD(+)], cytoplasmic (GPD1, P21695); 1-Acyl-sn-glycerol-3-phosphate acyltransferase epsilon (AGPAT5, Q9NUQ2); Phosphatidate cytidylyltransferase 2 (CDS2, O95674); CDP-diacylglycerol--glycerol-3-phosphate 3-phosphatidyltransferase, mitochondrial (PGS1, Q32NB8); Phosphatidylglycerophosphatase and protein-tyrosine phosphatase 1 (PTPMT1, Q8WUK0); Cardiolipin synthase (CRLS1, Q9UJA2); Glycerol-3-phosphate acyltransferase

Genes in the diagram:
GPAM

Metabolites:
CDP-DG(20:4(5Z,8Z,11Z,14Z)/18:2(9Z,12Z)); Coenzyme A; Cytidine monophosphate; Cytidine triphosphate; Dihydroxyacetone phosphate; Eicosatrienoyl-CoA; Glycerol 3-phosphate; Hydrogen Ion; LysoPA(14:0/0:0); NAD; NADH; PG(16:0/16:0); Phosphate; Pyrophosphate; Tetradecanoyl-CoA ; Water

References:
PMID 16678169, PMID 21173190, PMID 22409430, PMID 18238778, PMID 24549054, PMID 7772607, PMID 14702039, PMID 17974005